Carnitine shuttle (mitochondrial) in Homo sapiens
Subsystem of blankName (QuantitativeBiology/ai-hackathon-humangem), a genome-scale metabolic model of Homo sapiens. It holds 112 reactions and 8 genes.

1. MAR00161, EC 2.3.1.7
   CoA + O-butanoylcarnitine <=> butyryl-CoA + L-carnitine  (mitochondria)
   Genes: CRAT or CPT2
   Evidence: PMID 12133002, 4475632, 5810070

2. MAR00160
   L-carnitine [cytosol] + O-butanoylcarnitine [mitochondria] <=> L-carnitine [mitochondria] + O-butanoylcarnitine [cytosol]
   Genes: SLC25A20
   Evidence: PMID 14598172, 18406340, 6361812, 8132483, 1735445, 1988962, 2351134, 2355017, 7892212

3. MAR00162
   L-carnitine [mitochondria] + L-octanoylcarnitine [cytosol] <=> L-carnitine [cytosol] + L-octanoylcarnitine [mitochondria]
   Genes: SLC25A20
   Evidence: PMID 14598172, 18406340, 6361812, 8132483, 1735445, 1988962, 2351134, 2355017, 7892212

4. MAR02596
   L-carnitine [cytosol] + O-propanoylcarnitine [mitochondria] <=> L-carnitine [mitochondria] + O-propanoylcarnitine [cytosol]
   Genes: SLC25A20 or SLC25A29
   Evidence: PMID 14598172, 18406340, 6361812, 8132483, 1735445, 1988962, 2351134, 2355017, 7892212

5. Octanoyl-CoA:L-carnitine O-octanoyltransferase (MAR00163), EC 2.3.1.137
   CoA + L-octanoylcarnitine <=> L-carnitine + octanoyl-CoA  (mitochondria)
   Genes: CROT
   Evidence: PMID 1735445, 1988962, 2355017, 6361812, 7892212

6. MAR02592
   L-carnitine [mitochondria] + O-acetylcarnitine [cytosol] => L-carnitine [cytosol] + O-acetylcarnitine [mitochondria]
   Genes: SLC25A20 or SLC25A29
   Evidence: PMID 14598172, 18406340, 6361812, 8132483, 1735445, 1988962, 2351134, 2355017, 7892212

7. MAR02603
   dodecanoylcarnitine [mitochondria] + L-carnitine [cytosol] <=> dodecanoylcarnitine [cytosol] + L-carnitine [mitochondria]
   Genes: SLC22A9 or SLC22A1 or SLC25A20 or SLC25A29 or SLC22A4

8. Acetyl-CoA:carnitine O-acetyltransferase (MAR02593), EC 2.3.1.7
   CoA + O-acetylcarnitine <=> acetyl-CoA + L-carnitine  (mitochondria)
   Genes: CRAT or CPT2
   Evidence: PMID 14598172, 2351134, 6361812, 8132483

9. MAR02598, EC 2.3.1.7
   CoA + O-propanoylcarnitine <=> L-carnitine + propanoyl-CoA  (mitochondria)
   Genes: CRAT or CPT2
   Evidence: PMID 12133002, 4475632, 5810070

10. MAR02600
   L-carnitine [mitochondria] + malonyl-carnitine [cytosol] => L-carnitine [cytosol] + malonyl-carnitine [mitochondria]
   Genes: SLC22A9 or SLC22A1 or SLC25A20 or SLC25A29 or SLC22A4
   Evidence: PMID 14598172, 18406340, 6361812, 8132483, 1735445, 1988962, 2351134, 2355017, 7892212

11. MAR02606
   L-carnitine [cytosol] + tridecanoylcarnitine [mitochondria] <=> L-carnitine [mitochondria] + tridecanoylcarnitine [cytosol]
   Genes: SLC22A9 or SLC22A1 or SLC25A20 or SLC25A29 or SLC22A4

12. palmitoyl-CoA:L-carnitine O-palmitoyltransferase (MAR02601), EC 2.3.1.7
   CoA + malonyl-carnitine <=> L-carnitine + malonyl-CoA  (mitochondria)
   Genes: CRAT or CPT2
   Evidence: PMID 1735445, 1988962, 2355017, 6361812, 7892212

13. MAR02604, EC 2.3.1.7
   CoA + dodecanoylcarnitine <=> lauroyl-CoA + L-carnitine  (mitochondria)
   Genes: CRAT or CPT2

14. MAR02607, EC 2.3.1.7
   CoA + tridecanoylcarnitine <=> L-carnitine + tridecanoyl-CoA  (mitochondria)
   Genes: CRAT or CPT2

15. MAR02609
   L-carnitine [cytosol] + tetradecanoylcarnitine [mitochondria] <=> L-carnitine [mitochondria] + tetradecanoylcarnitine [cytosol]
   Genes: SLC22A9 or SLC22A1 or SLC25A20 or SLC25A29 or SLC22A4

16. MAR02610, EC 2.3.1.7
   CoA + tetradecanoylcarnitine <=> L-carnitine + myristoyl-CoA  (mitochondria)
   Genes: CRAT or CPT2

17. MAR02612
   L-carnitine [cytosol] + tetradecenoylcarnitine(5) [mitochondria] <=> L-carnitine [mitochondria] + tetradecenoylcarnitine(5) [cytosol]
   Genes: SLC22A9 or SLC22A1 or SLC25A20 or SLC25A29 or SLC22A4

18. MAR02613, EC 2.3.1.7
   (9E)-tetradecenoyl-CoA + L-carnitine <=> CoA + tetradecenoylcarnitine(5)  (mitochondria)
   Genes: CRAT or CPT2

19. MAR02616
   L-carnitine [cytosol] + tetradecenoylcarnitine(7) [mitochondria] <=> L-carnitine [mitochondria] + tetradecenoylcarnitine(7) [cytosol]
   Genes: SLC22A9 or SLC22A1 or SLC25A20 or SLC25A29 or SLC22A4

20. MAR02618, EC 2.3.1.7
   (7Z)-tetradecenoyl-CoA + L-carnitine <=> CoA + tetradecenoylcarnitine(7)  (mitochondria)
   Genes: CRAT or CPT2

21. MAR02621
   L-carnitine [cytosol] + tetradecenoylcarnitine(9) [mitochondria] <=> L-carnitine [mitochondria] + tetradecenoylcarnitine(9) [cytosol]
   Genes: SLC22A9 or SLC22A1 or SLC25A20 or SLC25A29 or SLC22A4

22. MAR02622, EC 2.3.1.7
   5-tetradecenoyl-CoA + L-carnitine <=> CoA + tetradecenoylcarnitine(9)  (mitochondria)
   Genes: CRAT or CPT2

23. MAR02624
   L-carnitine [cytosol] + pentadecanoylcarnitine [mitochondria] <=> L-carnitine [mitochondria] + pentadecanoylcarnitine [cytosol]
   Genes: SLC22A9 or SLC22A1 or SLC25A20 or SLC25A29 or SLC22A4

24. MAR02625, EC 2.3.1.7
   CoA + pentadecanoylcarnitine <=> L-carnitine + pentadecanoyl-CoA  (mitochondria)
   Genes: CRAT or CPT2

25. MAR02629
   L-carnitine [cytosol] + L-palmitoylcarnitine [mitochondria] <=> L-carnitine [mitochondria] + L-palmitoylcarnitine [cytosol]
   Genes: SLC22A9 or SLC22A1 or SLC25A20 or SLC25A29 or SLC22A4
   Evidence: PMID 14598172, 18406340, 6361812, 8132483, 1735445, 1988962, 2351134, 2355017, 7892212, 9399886

26. palmitoyl-CoA:L-carnitine O-palmitoyltransferase (MAR02630), EC 2.3.1.7
   CoA + L-palmitoylcarnitine <=> L-carnitine + palmitoyl-CoA  (mitochondria)
   Genes: CRAT or CPT2
   Evidence: PMID 1735445, 1988962, 2355017, 6361812, 7892212, 7711730

27. MAR02634
   hexadecenoylcarnitine(9) [mitochondria] + L-carnitine [cytosol] <=> hexadecenoylcarnitine(9) [cytosol] + L-carnitine [mitochondria]
   Genes: SLC22A9 or SLC22A1 or SLC25A20 or SLC25A29 or SLC22A4

28. MAR02635, EC 2.3.1.7
   7-hexadecenoyl-CoA + L-carnitine <=> CoA + hexadecenoylcarnitine(9)  (mitochondria)
   Genes: CRAT or CPT2

29. MAR02638
   L-carnitine [cytosol] + palmitoleoyl-carnitine [mitochondria] <=> L-carnitine [mitochondria] + palmitoleoyl-carnitine [cytosol]
   Genes: SLC22A9 or SLC22A1 or SLC25A20 or SLC25A29 or SLC22A4
   Evidence: PMID 14598172, 18406340, 6361812, 8132483, 1735445, 1988962, 2351134, 2355017, 7892212

30. palmitoyl-CoA:L-carnitine O-palmitoyltransferase (MAR02640), EC 2.3.1.7
   CoA + palmitoleoyl-carnitine <=> L-carnitine + palmitoleoyl-CoA  (mitochondria)
   Genes: CRAT or CPT2
   Evidence: PMID 1735445, 1988962, 2355017, 6361812, 7892212

31. MAR02644
   heptadecanoylcarnitine [mitochondria] + L-carnitine [cytosol] <=> heptadecanoylcarnitine [cytosol] + L-carnitine [mitochondria]
   Genes: SLC22A9 or SLC22A1 or SLC25A20 or SLC25A29 or SLC22A4

32. MAR02646, EC 2.3.1.7
   CoA + heptadecanoylcarnitine <=> heptadecanoyl-CoA + L-carnitine  (mitochondria)
   Genes: CRAT or CPT2

33. MAR02649
   heptadecenoylcarnitine(7) [mitochondria] + L-carnitine [cytosol] <=> heptadecenoylcarnitine(7) [cytosol] + L-carnitine [mitochondria]
   Genes: SLC22A9 or SLC22A1 or SLC25A20 or SLC25A29 or SLC22A4

34. MAR02650, EC 2.3.1.7
   (10Z)-heptadecenoyl-CoA + L-carnitine <=> CoA + heptadecenoylcarnitine(7)  (mitochondria)
   Genes: CRAT or CPT2

35. MAR02652
   heptadecenoylcarnitine(8) [mitochondria] + L-carnitine [cytosol] <=> heptadecenoylcarnitine(8) [cytosol] + L-carnitine [mitochondria]
   Genes: SLC22A9 or SLC22A1 or SLC25A20 or SLC25A29 or SLC22A4

36. MAR02653, EC 2.3.1.7
   9-heptadecenoyl-CoA + L-carnitine <=> CoA + heptadecenoylcarnitine(8)  (mitochondria)
   Genes: CRAT or CPT2

37. MAR02655
   L-carnitine [cytosol] + stearoylcarnitine [mitochondria] <=> L-carnitine [mitochondria] + stearoylcarnitine [cytosol]
   Genes: SLC22A9 or SLC22A1 or SLC25A20 or SLC25A29 or SLC22A4

38. MAR02656, EC 2.3.1.7
   CoA + stearoylcarnitine <=> L-carnitine + stearoyl-CoA  (mitochondria)
   Genes: CRAT or CPT2

39. MAR02658
   L-carnitine [cytosol] + octadecenoylcarnitine(5) [mitochondria] <=> L-carnitine [mitochondria] + octadecenoylcarnitine(5) [cytosol]
   Genes: SLC22A9 or SLC22A1 or SLC25A20 or SLC25A29 or SLC22A4

40. MAR02659, EC 2.3.1.7
   (13Z)-octadecenoyl-CoA + L-carnitine <=> CoA + octadecenoylcarnitine(5)  (mitochondria)
   Genes: CRAT or CPT2

41. MAR02661
   L-carnitine [cytosol] + octadecenoylcarnitine(7) [mitochondria] <=> L-carnitine [mitochondria] + octadecenoylcarnitine(7) [cytosol]
   Genes: SLC22A9 or SLC22A1 or SLC25A20 or SLC25A29 or SLC22A4

42. MAR02662, EC 2.3.1.7
   CoA + octadecenoylcarnitine(7) <=> cis-vaccenoyl-CoA + L-carnitine  (mitochondria)
   Genes: CRAT or CPT2

43. MAR02664
   L-carnitine [cytosol] + L-oleoylcarnitine [mitochondria] <=> L-carnitine [mitochondria] + L-oleoylcarnitine [cytosol]
   Genes: SLC22A9 or SLC22A1 or SLC25A20 or SLC25A29 or SLC22A4
   Evidence: PMID 14598172, 18406340, 6361812, 8132483, 1735445, 1988962, 2351134, 2355017, 7892212

44. MAR02665, EC 2.3.1.7
   CoA + L-oleoylcarnitine <=> L-carnitine + oleoyl-CoA  (mitochondria)
   Genes: CRAT or CPT2
   Evidence: PMID 1735445, 1988962, 2355017, 6361812, 7892212

45. MAR02667
   (9E)-octadecenoylcarnitine [cytosol] + L-carnitine [mitochondria] <=> (9E)-octadecenoylcarnitine [mitochondria] + L-carnitine [cytosol]
   Genes: SLC22A9 or SLC22A1 or SLC25A20 or SLC25A29 or SLC22A4

46. MAR02668, EC 2.3.1.7
   (9E)-octadecenoyl-CoA + L-carnitine <=> (9E)-octadecenoylcarnitine + CoA  (mitochondria)
   Genes: CRAT or CPT2

47. MAR02670
   L-carnitine [cytosol] + octadecenoylcarnitine(11) [mitochondria] <=> L-carnitine [mitochondria] + octadecenoylcarnitine(11) [cytosol]
   Genes: SLC22A9 or SLC22A1 or SLC25A20 or SLC25A29 or SLC22A4

48. MAR02671, EC 2.3.1.7
   (7Z)-octadecenoyl-CoA + L-carnitine <=> CoA + octadecenoylcarnitine(11)  (mitochondria)
   Genes: CRAT or CPT2

49. MAR02673
   (6Z,9Z)-octadecadienoylcarnitine [cytosol] + L-carnitine [mitochondria] <=> (6Z,9Z)-octadecadienoylcarnitine [mitochondria] + L-carnitine [cytosol]
   Genes: SLC22A9 or SLC22A1 or SLC25A20 or SLC25A29 or SLC22A4

50. MAR02674, EC 2.3.1.7
   (6Z,9Z)-octadecadienoyl-CoA + L-carnitine <=> (6Z,9Z)-octadecadienoylcarnitine + CoA  (mitochondria)
   Genes: CRAT or CPT2

51. MAR02676
   L-carnitine [cytosol] + nonadecanoylcarnitine [mitochondria] <=> L-carnitine [mitochondria] + nonadecanoylcarnitine [cytosol]
   Genes: SLC22A9 or SLC22A1 or SLC25A20 or SLC25A29 or SLC22A4

52. MAR02677, EC 2.3.1.7
   CoA + nonadecanoylcarnitine <=> L-carnitine + nonadecanoyl-CoA  (mitochondria)
   Genes: CRAT or CPT2

53. MAR02679
   eicosanoylcarnitine [mitochondria] + L-carnitine [cytosol] <=> eicosanoylcarnitine [cytosol] + L-carnitine [mitochondria]
   Genes: SLC22A9 or SLC22A1 or SLC25A20 or SLC25A29 or SLC22A4

54. MAR02680, EC 2.3.1.7
   CoA + eicosanoylcarnitine <=> eicosanoyl-CoA + L-carnitine  (mitochondria)
   Genes: CRAT or CPT2

55. MAR02682
   eicosenoylcarnitine(7) [mitochondria] + L-carnitine [cytosol] <=> eicosenoylcarnitine(7) [cytosol] + L-carnitine [mitochondria]
   Genes: SLC22A9 or SLC22A1 or SLC25A20 or SLC25A29 or SLC22A4

56. MAR02683, EC 2.3.1.7
   (13Z)-eicosenoyl-CoA + L-carnitine <=> CoA + eicosenoylcarnitine(7)  (mitochondria)
   Genes: CRAT or CPT2

57. MAR02685
   eicosenoylcarnitine(9) [mitochondria] + L-carnitine [cytosol] <=> eicosenoylcarnitine(9) [cytosol] + L-carnitine [mitochondria]
   Genes: SLC22A9 or SLC22A1 or SLC25A20 or SLC25A29 or SLC22A4

58. MAR02686, EC 2.3.1.7
   (11Z)-eicosenoyl-CoA + L-carnitine <=> CoA + eicosenoylcarnitine(9)  (mitochondria)
   Genes: CRAT or CPT2

59. MAR02688
   eicosenoylcarnitine(11) [mitochondria] + L-carnitine [cytosol] <=> eicosenoylcarnitine(11) [cytosol] + L-carnitine [mitochondria]
   Genes: SLC22A9 or SLC22A1 or SLC25A20 or SLC25A29 or SLC22A4

60. MAR02689, EC 2.3.1.7
   9-eicosenoyl-CoA + L-carnitine <=> CoA + eicosenoylcarnitine(11)  (mitochondria)
   Genes: CRAT or CPT2

61. MAR02691
   (8Z,11Z)-eicosadienoylcarnitine [cytosol] + L-carnitine [mitochondria] <=> (8Z,11Z)-eicosadienoylcarnitine [mitochondria] + L-carnitine [cytosol]
   Genes: SLC22A9 or SLC22A1 or SLC25A20 or SLC25A29 or SLC22A4

62. MAR02692, EC 2.3.1.7
   (8Z,11Z)-eicosadienoyl-CoA + L-carnitine <=> (8Z,11Z)-eicosadienoylcarnitine + CoA  (mitochondria)
   Genes: CRAT or CPT2

63. MAR02695
   (5Z,8Z,11Z)-eicosatrienoylcarnitine [cytosol] + L-carnitine [mitochondria] <=> (5Z,8Z,11Z)-eicosatrienoylcarnitine [mitochondria] + L-carnitine [cytosol]
   Genes: SLC22A9 or SLC22A1 or SLC25A20 or SLC25A29 or SLC22A4

64. MAR02697, EC 2.3.1.7
   (5Z,8Z,11Z)-eicosatrienoyl-CoA + L-carnitine <=> (5Z,8Z,11Z)-eicosatrienoylcarnitine + CoA  (mitochondria)
   Genes: CRAT or CPT2

65. MAR02700
   heneicosanoylcarnitine [mitochondria] + L-carnitine [cytosol] <=> heneicosanoylcarnitine [cytosol] + L-carnitine [mitochondria]
   Genes: SLC22A9 or SLC22A1 or SLC25A20 or SLC25A29 or SLC22A4

66. MAR02701, EC 2.3.1.7
   CoA + heneicosanoylcarnitine <=> heneicosanoyl-CoA + L-carnitine  (mitochondria)
   Genes: CRAT or CPT2

67. MAR02703
   docosanoylcarnitine [mitochondria] + L-carnitine [cytosol] <=> docosanoylcarnitine [cytosol] + L-carnitine [mitochondria]
   Genes: SLC22A9 or SLC22A1 or SLC25A20 or SLC25A29 or SLC22A4

68. MAR02704, EC 2.3.1.7
   CoA + docosanoylcarnitine <=> docosanoyl-CoA + L-carnitine  (mitochondria)
   Genes: CRAT or CPT2

69. MAR02706
   docosenoylcarnitine [mitochondria] + L-carnitine [cytosol] <=> docosenoylcarnitine [cytosol] + L-carnitine [mitochondria]
   Genes: SLC22A9 or SLC22A1 or SLC25A20 or SLC25A29 or SLC22A4

70. MAR02707, EC 2.3.1.7
   (13Z)-docosenoyl-CoA + L-carnitine <=> CoA + docosenoylcarnitine  (mitochondria)
   Genes: CRAT or CPT2

71. MAR02709
   docosenoylcarnitine(11) [mitochondria] + L-carnitine [cytosol] <=> docosenoylcarnitine(11) [cytosol] + L-carnitine [mitochondria]
   Genes: SLC22A9 or SLC22A1 or SLC25A20 or SLC25A29 or SLC22A4

72. MAR02710, EC 2.3.1.7
   (11Z)-docosenoyl-CoA + L-carnitine <=> CoA + docosenoylcarnitine(11)  (mitochondria)
   Genes: CRAT or CPT2

73. MAR02712
   L-carnitine [cytosol] + octadecatrienoylcarnitine [mitochondria] <=> L-carnitine [mitochondria] + octadecatrienoylcarnitine [cytosol]
   Genes: SLC22A9 or SLC22A1 or SLC25A20 or SLC25A29 or SLC22A4

74. MAR02713, EC 2.3.1.7
   CoA + octadecatrienoylcarnitine <=> L-carnitine + linolenoyl-CoA  (mitochondria)
   Genes: CRAT or CPT2

75. MAR02715
   (6Z,9Z,12Z,15Z)-octadecatetraenoylcarnitine [cytosol] + L-carnitine [mitochondria] <=> (6Z,9Z,12Z,15Z)-octadecatetraenoylcarnitine [mitochondria] + L-carnitine [cytosol]
   Genes: SLC22A9 or SLC22A1 or SLC25A20 or SLC25A29 or SLC22A4

76. MAR02716, EC 2.3.1.7
   (6Z,9Z,12Z,15Z)-octadecatetraenoyl-CoA + L-carnitine <=> (6Z,9Z,12Z,15Z)-octadecatetraenoylcarnitine + CoA  (mitochondria)
   Genes: CRAT or CPT2

77. MAR02718
   (8Z,11Z,14Z,17Z)-eicosatetraenoylcarnitine [cytosol] + L-carnitine [mitochondria] <=> (8Z,11Z,14Z,17Z)-eicosatetraenoylcarnitine [mitochondria] + L-carnitine [cytosol]
   Genes: SLC22A9 or SLC22A1 or SLC25A20 or SLC25A29 or SLC22A4

78. MAR02719, EC 2.3.1.7
   (8Z,11Z,14Z,17Z)-eicosatetraenoyl-CoA + L-carnitine <=> (8Z,11Z,14Z,17Z)-eicosatetraenoylcarnitine + CoA  (mitochondria)
   Genes: CRAT or CPT2

79. MAR02722
   (5Z,8Z,11Z,14Z,17Z)-eicosapentaenoylcarnitine [cytosol] + L-carnitine [mitochondria] <=> (5Z,8Z,11Z,14Z,17Z)-eicosapentaenoylcarnitine [mitochondria] + L-carnitine [cytosol]
   Genes: SLC22A9 or SLC22A1 or SLC25A20 or SLC25A29 or SLC22A4

80. MAR02724, EC 2.3.1.7
   (5Z,8Z,11Z,14Z,17Z)-eicosapentaenoyl-CoA + L-carnitine <=> (5Z,8Z,11Z,14Z,17Z)-eicosapentaenoylcarnitine + CoA  (mitochondria)
   Genes: CRAT or CPT2

81. MAR02727
   (7Z,10Z,13Z,16Z,19Z)-docosapentaenoylcarnitine [cytosol] + L-carnitine [mitochondria] <=> (7Z,10Z,13Z,16Z,19Z)-docosapentaenoylcarnitine [mitochondria] + L-carnitine [cytosol]
   Genes: SLC22A9 or SLC22A1 or SLC25A20 or SLC25A29 or SLC22A4

82. MAR02729, EC 2.3.1.7
   (7Z,10Z,13Z,16Z,19Z)-docosapentaenoyl-CoA + L-carnitine <=> (7Z,10Z,13Z,16Z,19Z)-docosapentaenoylcarnitine + CoA  (mitochondria)
   Genes: CRAT or CPT2

83. MAR02731
   docosahexaenoylcarnitine [mitochondria] + L-carnitine [cytosol] <=> docosahexaenoylcarnitine [cytosol] + L-carnitine [mitochondria]
   Genes: SLC22A9 or SLC22A1 or SLC25A20 or SLC25A29 or SLC22A4

84. MAR02732, EC 2.3.1.7
   (4Z,7Z,10Z,13Z,16Z,19Z)-docosahexaenoyl-CoA + L-carnitine <=> CoA + docosahexaenoylcarnitine  (mitochondria)
   Genes: CRAT or CPT2

85. MAR02734
   (11Z,14Z,17Z)-eicosatrienoylcarnitine [cytosol] + L-carnitine [mitochondria] <=> (11Z,14Z,17Z)-eicosatrienoylcarnitine [mitochondria] + L-carnitine [cytosol]
   Genes: SLC22A9 or SLC22A1 or SLC25A20 or SLC25A29 or SLC22A4

86. MAR02735, EC 2.3.1.7
   (11Z,14Z,17Z)-eicosatrienoyl-CoA + L-carnitine <=> (11Z,14Z,17Z)-eicosatrienoylcarnitine + CoA  (mitochondria)
   Genes: CRAT or CPT2

87. MAR02737
   13,16,19-docosatrienoylcarnitine [cytosol] + L-carnitine [mitochondria] <=> 13,16,19-docosatrienoylcarnitine [mitochondria] + L-carnitine [cytosol]
   Genes: SLC22A9 or SLC22A1 or SLC25A20 or SLC25A29 or SLC22A4

88. MAR02738, EC 2.3.1.7
   13,16,19-docosatrienoyl-CoA + L-carnitine <=> 13,16,19-docosatrienoylcarnitine + CoA  (mitochondria)
   Genes: CRAT or CPT2

89. MAR02740
   10,13,16,19-docosatetraenoylcarnitine [cytosol] + L-carnitine [mitochondria] <=> 10,13,16,19-docosatetraenoylcarnitine [mitochondria] + L-carnitine [cytosol]
   Genes: SLC22A9 or SLC22A1 or SLC25A20 or SLC25A29 or SLC22A4

90. MAR02741, EC 2.3.1.7
   10,13,16,19-docosatetraenoyl-CoA + L-carnitine <=> 10,13,16,19-docosatetraenoylcarnitine + CoA  (mitochondria)
   Genes: CRAT or CPT2

91. MAR02744
   L-carnitine [cytosol] + linoleic-carnitine [mitochondria] <=> L-carnitine [mitochondria] + linoleic-carnitine [cytosol]
   Genes: SLC22A9 or SLC22A1 or SLC25A20 or SLC25A29 or SLC22A4

92. MAR02748
   gamma-linolenoylcarnitine [mitochondria] + L-carnitine [cytosol] <=> gamma-linolenoylcarnitine [cytosol] + L-carnitine [mitochondria]
   Genes: SLC22A9 or SLC22A1 or SLC25A20 or SLC25A29 or SLC22A4

93. MAR02750, EC 2.3.1.7
   CoA + gamma-linolenoylcarnitine <=> gamma-linolenoyl-CoA + L-carnitine  (mitochondria)
   Genes: CRAT or CPT2

94. MAR02753
   eicosatrienoylcarnitine [mitochondria] + L-carnitine [cytosol] <=> eicosatrienoylcarnitine [cytosol] + L-carnitine [mitochondria]
   Genes: SLC22A9 or SLC22A1 or SLC25A20 or SLC25A29 or SLC22A4

95. MAR02754, EC 2.3.1.7
   CoA + eicosatrienoylcarnitine <=> dihomo-gamma-linolenoyl-CoA + L-carnitine  (mitochondria)
   Genes: CRAT or CPT2

96. MAR02757
   arachidonyl-carnitine [mitochondria] + L-carnitine [cytosol] <=> arachidonyl-carnitine [cytosol] + L-carnitine [mitochondria]
   Genes: SLC22A9 or SLC22A1 or SLC25A20 or SLC25A29 or SLC22A4

97. palmitoyl-CoA:L-carnitine O-palmitoyltransferase (MAR02758), EC 2.3.1.7
   arachidonyl-carnitine + CoA <=> arachidonyl-CoA + L-carnitine  (mitochondria)
   Genes: CRAT or CPT2

98. MAR02760
   L-carnitine [cytosol] + ocosatetraenoylcarnitine [mitochondria] <=> L-carnitine [mitochondria] + ocosatetraenoylcarnitine [cytosol]
   Genes: SLC22A9 or SLC22A1 or SLC25A20 or SLC25A29 or SLC22A4

99. MAR02761, EC 2.3.1.7
   (7Z,10Z,13Z,16Z)-docosatetraenoyl-CoA + L-carnitine <=> CoA + ocosatetraenoylcarnitine  (mitochondria)
   Genes: CRAT or CPT2

100. MAR02764
   (4Z,7Z,10Z,13Z,16Z)-docosapentaenoylcarnitine [cytosol] + L-carnitine [mitochondria] <=> (4Z,7Z,10Z,13Z,16Z)-docosapentaenoylcarnitine [mitochondria] + L-carnitine [cytosol]
   Genes: SLC22A9 or SLC22A1 or SLC25A20 or SLC25A29 or SLC22A4

101. MAR02766, EC 2.3.1.7
   (4Z,7Z,10Z,13Z,16Z)-docosapentaenoyl-CoA + L-carnitine <=> (4Z,7Z,10Z,13Z,16Z)-docosapentaenoylcarnitine + CoA  (mitochondria)
   Genes: CRAT or CPT2

102. MAR02769
   eicosadienoylcarnitine [mitochondria] + L-carnitine [cytosol] <=> eicosadienoylcarnitine [cytosol] + L-carnitine [mitochondria]
   Genes: SLC22A9 or SLC22A1 or SLC25A20 or SLC25A29 or SLC22A4

103. MAR02770, EC 2.3.1.7
   (11Z,14Z)-eicosadienoyl-CoA + L-carnitine <=> CoA + eicosadienoylcarnitine  (mitochondria)
   Genes: CRAT or CPT2

104. MAR02772
   (13Z,16Z)-docosadienoylcarnitine [cytosol] + L-carnitine [mitochondria] <=> (13Z,16Z)-docosadienoylcarnitine [mitochondria] + L-carnitine [cytosol]
   Genes: SLC22A9 or SLC22A1 or SLC25A20 or SLC25A29 or SLC22A4

105. MAR02773, EC 2.3.1.7
   (13Z,16Z)-docosadienoyl-CoA + L-carnitine <=> (13Z,16Z)-docosadienoylcarnitine + CoA + H+  (mitochondria)
   Genes: CRAT or CPT2

106. MAR02775
   10,13,16-docosatrienoylcarnitine [cytosol] + L-carnitine [mitochondria] <=> 10,13,16-docosatrienoylcarnitine [mitochondria] + L-carnitine [cytosol]
   Genes: SLC22A9 or SLC22A1 or SLC25A20 or SLC25A29 or SLC22A4

107. MAR02776, EC 2.3.1.7
   10,13,16-docosatrienoyl-CoA + L-carnitine <=> 10,13,16-docosatrienoylcarnitine + CoA  (mitochondria)
   Genes: CRAT or CPT2

108. MAR03520
   4,8-dimethylnonanoylcarnitine [cytosol] + L-carnitine [mitochondria] <=> 4,8-dimethylnonanoylcarnitine [mitochondria] + L-carnitine [cytosol]

109. MAR03519
   4(R),8-dimethyl-nonanoyl-CoA + L-carnitine <=> 4,8-dimethylnonanoylcarnitine + CoA  (mitochondria)

110. MAR08418
   2,6-dimethylheptanoyl-carnitine [cytosol] + L-carnitine [mitochondria] <=> 2,6-dimethylheptanoyl-carnitine [mitochondria] + L-carnitine [cytosol]

111. MAR08417
   2(S),6-dimethyl-heptanoyl-CoA + L-carnitine <=> 2,6-dimethylheptanoyl-carnitine + CoA  (mitochondria)

112. MAR02745, EC 2.3.1.7
   CoA + linoleic-carnitine => L-carnitine + linoleoyl-CoA  (mitochondria)
   Genes: CRAT or CPT2